A KEGG organism pathway
Organism: Streptococcus equi subsp. zooepidemicus CY (Prokaryotes > Bacteria > Bacilli > Streptococcus)
Genes are placed on KEGG's reference pathway by orthology. The organism may not use every step.

[Reactions]
  5-Amino-6-(5'-phospho-D-ribitylamino)uracil => 5-Amino-6-(1-D-ribitylamino)uracil. 5-Amino-6-(5'-phospho-D-ribitylamino)uracil + H2O <=> 5-Amino-6-(1-D-ribitylamino)uracil + Orthophosphate (R07280, EC 3.1.3.104). Catalysed by 5-amino-6-(5-phospho-D-ribitylamino)uracil phosphatase: Q426_07170.
  Riboflavin => FMN. ATP + Riboflavin <=> ADP + FMN (R00549, EC 2.7.1.26). Catalysed by riboflavin kinase / FMN adenylyltransferase: Q426_04630.
  FMN => FAD. ATP + FMN <=> Diphosphate + FAD (R00161, EC 2.7.7.2). Catalysed by riboflavin kinase / FMN adenylyltransferase: Q426_04630.
  Dimethylallyl diphosphate => Dimethylallyl phosphate. Dimethylallyl diphosphate + H2O <=> Dimethylallyl phosphate + Orthophosphate (R12896, EC 3.6.1.-). Catalysed by ADP-ribose diphosphatase: Q426_01455.

Name of this pathway: Riboflavin metabolism - Streptococcus equi subsp. zooepidemicus CY
KEGG pathway sequ00740
Class: Metabolism > Metabolism of cofactors and vitamins
